# Biosynthesis of secondary metabolites - Desulfovibrio mangrovi (part 2 of 2)
KEGG pathway psyf01110
Organism: Desulfovibrio mangrovi (Prokaryotes > Bacteria > Thermodesulfobacteriota > Desulfovibrio)
Derived from the reference map by orthology, which does not show that the pathway is active here.
Only part of this genome's gene assignments is listed here.

Further reactions
Acyl-carrier protein + Malonyl-CoA <=> Malonyl-[acyl-carrier protein]. Malonyl-CoA + Acyl-carrier protein <=> CoA + Malonyl-[acyl-carrier protein] (R01626, EC 2.3.1.39). Catalysed by [acyl-carrier-protein] S-malonyltransferase: N1030_02190.
Acetyl-CoA <=> Malonyl-CoA. ATP + Acetyl-CoA + HCO3- <=> ADP + Orthophosphate + Malonyl-CoA (R00742, EC 6.4.1.2). Catalysed by acetyl-CoA carboxylase carboxyl transferase subunit alpha: N1030_02485.
Acetate <=> Acetyl-CoA. ATP + Acetate + CoA <=> AMP + Diphosphate + Acetyl-CoA (R00235, EC 6.2.1.1). Catalysed by acetyl-CoA synthetase: N1030_02080, acs (N1030_08365), acs (N1030_10710).
Malonyl-CoA <=> Dodecanoyl-[acyl-carrier protein]. Malonyl-CoA + Acetyl-CoA <=> Dodecanoyl-[acyl-carrier protein] (R11671). Catalysed by 3-oxoacyl-[acyl-carrier protein] reductase: fabG (N1030_01970); enoyl-[acyl-carrier protein] reductase I: N1030_09605; [acyl-carrier-protein] S-malonyltransferase: N1030_02190.
L-Aspartate <=> Oxaloacetate. L-Aspartate + 2-Oxoglutarate <=> Oxaloacetate + L-Glutamate (R00355, EC 2.6.1.1). Catalysed by aspartate aminotransferase: N1030_15200; aspartate aminotransferase: N1030_16770.
Pyruvate <=> Phosphoenolpyruvate. ATP + Pyruvate + H2O <=> AMP + Phosphoenolpyruvate + Orthophosphate (R00199, EC 2.7.9.2). Catalysed by pyruvate, water dikinase: N1030_04590, N1030_10650, N1030_10765.
Pyruvate <=> Phosphoenolpyruvate. ATP + Pyruvate <=> ADP + Phosphoenolpyruvate (R00200, EC 2.7.1.40). Catalysed by pyruvate kinase: pyk (N1030_00995), pyk (N1030_17080).
Pyruvate <=> Acetyl-CoA. Pyruvate + CoA + NAD+ <=> Acetyl-CoA + CO2 + NADH + H+ (R00209, EC 1.2.1.104). Catalysed by dihydrolipoyl dehydrogenase: N1030_04060, lpdA.
Pyruvate <=> Acetyl-CoA. 2 Reduced ferredoxin + Acetyl-CoA + CO2 + 2 H+ <=> 2 Oxidized ferredoxin + Pyruvate + CoA (R01196, EC 1.2.7.1, 1.2.7.11). Catalysed by 2-oxoglutarate/2-oxoacid ferredoxin oxidoreductase subunit alpha: N1030_03535, N1030_05945, N1030_12280; 2-oxoglutarate/2-oxoacid ferredoxin oxidoreductase subunit beta: N1030_03540, N1030_05940, N1030_12285; pyruvate-ferredoxin/flavodoxin oxidoreductase: nifJ (N1030_14595).
4-Coumarate <=> 4-Hydroxystyrene. 4-Coumarate <=> 4-Hydroxystyrene + CO2 (R02952, EC 4.1.1.102). Catalysed by flavin prenyltransferase: N1030_14995.
Sinapyl alcohol <=> Syringyl lignin (R03919, EC 1.11.1.21). Catalysed by catalase-peroxidase: katG (N1030_13855).
3,4-Dihydroxy-L-phenylalanine <=> Dopamine. 3,4-Dihydroxy-L-phenylalanine <=> Dopamine + CO2 (R02080, EC 4.1.1.28). Catalysed by aromatic-L-amino-acid/L-tryptophan decarboxylase: N1030_08095.
L-Tyrosine <=> 3-(4-Hydroxyphenyl)pyruvate. L-Tyrosine + 2-Oxoglutarate <=> 3-(4-Hydroxyphenyl)pyruvate + L-Glutamate (R00734, EC 2.6.1.1, 2.6.1.9). Catalysed by aspartate aminotransferase: N1030_15200; histidinol-phosphate aminotransferase: hisC; aspartate aminotransferase: N1030_16770.
L-Tyrosine <=> Tyramine. L-Tyrosine <=> Tyramine + CO2 (R00736, EC 4.1.1.28). Catalysed by aromatic-L-amino-acid/L-tryptophan decarboxylase: N1030_08095.
Coniferyl alcohol <=> Guaiacyl lignin (R02596, EC 1.11.1.21). Catalysed by catalase-peroxidase: katG.
4-Coumaryl alcohol <=> p-Hydroxyphenyl lignin (R04007, EC 1.11.1.21). Catalysed by catalase-peroxidase: katG.
Dimethylallyl diphosphate <=> tRNA containing 6-isopentenyladenosine. Dimethylallyl diphosphate + tRNA adenine <=> Diphosphate + tRNA containing 6-isopentenyladenosine (R01122, EC 2.5.1.75). Catalysed by tRNA dimethylallyltransferase: miaA (N1030_06005).
Dimethylallyl diphosphate <=> 1-Hydroxy-2-methyl-2-butenyl 4-diphosphate. Dimethylallyl diphosphate + 2 Oxidized ferredoxin + H2O <=> 1-Hydroxy-2-methyl-2-butenyl 4-diphosphate + 2 Reduced ferredoxin + 2 H+ (R08210, EC 1.17.7.4). Catalysed by 4-hydroxy-3-methylbut-2-en-1-yl diphosphate reductase: ispH.
Chorismate <=> 3-[(1-Carboxyvinyl)oxy]benzoate. Chorismate <=> 3-[(1-Carboxyvinyl)oxy]benzoate + H2O (R10666, EC 4.2.1.151). Catalysed by chorismate dehydratase: N1030_08375.
3-[(1-Carboxyvinyl)oxy]benzoate <=> 6-Amino-6-deoxyfutalosine. S-Adenosyl-L-methionine + 3-[(1-Carboxyvinyl)oxy]benzoate + H2O <=> 6-Amino-6-deoxyfutalosine + L-Methionine + HCO3- (R10667, EC 2.5.1.120). Catalysed by aminodeoxyfutalosine synthase: mqnE (N1030_08385).
Dehypoxanthine futalosine <=> Cyclic dehypoxanthine futalosine. Dehypoxanthine futalosine + S-Adenosyl-L-methionine <=> Cyclic dehypoxanthine futalosine + 5'-Deoxyadenosine + L-Methionine (R08588, EC 1.21.98.1). Catalysed by cyclic dehypoxanthinyl futalosine synthase: mqnC (N1030_08380).
Cyclic dehypoxanthine futalosine <=> 1,4-Dihydroxy-6-naphthoate. Cyclic dehypoxanthine futalosine <=> 1,4-Dihydroxy-6-naphthoate + Glycerone (R08589, EC 4.1.99.29). Catalysed by 5,8-dihydroxy-2-naphthoate synthase: N1030_08390.
6-Amino-6-deoxyfutalosine <=> Futalosine. 6-Amino-6-deoxyfutalosine + H2O <=> Futalosine + Ammonia (R10695, EC 3.5.4.40). Catalysed by aminodeoxyfutalosine deaminase: N1030_09120.
Futalosine <=> Dehypoxanthine futalosine. Futalosine + H2O <=> Dehypoxanthine futalosine + Hypoxanthine (R08587, EC 3.2.2.26). Catalysed by futalosine hydrolase: mqnB (N1030_12900).
2-Oxoglutarate <=> Succinyl-CoA. 2 Reduced ferredoxin + Succinyl-CoA + CO2 + 2 H+ <=> 2 Oxidized ferredoxin + 2-Oxoglutarate + CoA (R01197, EC 1.2.7.11, 1.2.7.3). Catalysed by 2-oxoglutarate/2-oxoacid ferredoxin oxidoreductase subunit alpha: N1030_03535, N1030_05945, N1030_12280; 2-oxoglutarate/2-oxoacid ferredoxin oxidoreductase subunit beta: N1030_03540, N1030_05940, N1030_12285; 2-oxoglutarate ferredoxin oxidoreductase subunit delta: N1030_03530, N1030_12275; 2-oxoglutarate ferredoxin oxidoreductase subunit gamma: N1030_03545, N1030_12290.
2-Oxoglutarate <=> Succinyl-CoA. 2-Oxoglutarate + CoA + NAD+ <=> Succinyl-CoA + CO2 + NADH + H+ (R08549, EC 1.2.1.105). Catalysed by dihydrolipoyl dehydrogenase: N1030_04060, lpdA.
L-Glutamate <=> 2-Oxoglutarate. 2 L-Glutamate + NADP+ <=> L-Glutamine + 2-Oxoglutarate + NADPH + H+ (R00114, EC 1.4.1.13). Catalysed by glutamate synthase (NADPH) small chain: N1030_05595, gltA (N1030_12810).
L-Glutamate <=> L-Glutamyl 5-phosphate. ATP + L-Glutamate <=> ADP + L-Glutamyl 5-phosphate (R00239, EC 2.7.2.11). Catalysed by glutamate 5-kinase: proB (N1030_08725).
L-Glutamate <=> N-Acetyl-L-glutamate. Acetyl-CoA + L-Glutamate <=> CoA + N-Acetyl-L-glutamate (R00259, EC 2.3.1.1). Catalysed by amino-acid N-acetyltransferase: N1030_05735; glutamate N-acetyltransferase / amino-acid N-acetyltransferase: argJ (N1030_16675).
N-Acetyl-L-glutamate <=> N-Acetyl-L-glutamate 5-phosphate. ATP + N-Acetyl-L-glutamate <=> ADP + N-Acetyl-L-glutamate 5-phosphate (R02649, EC 2.7.2.8). Catalysed by acetylglutamate kinase: argB (N1030_05040).
Links L-2,4-Diaminobutanoate and 1,3-Diaminopropane. L-2,4-Diaminobutanoate <=> 1,3-Diaminopropane + CO2 (R07650, EC 4.1.1.86). Catalysed by L-2,4-diaminobutyrate decarboxylase: N1030_11230.
Heme <=> Heme O. Heme + H2O + trans,trans-Farnesyl diphosphate <=> Heme O + Diphosphate (R07411, EC 2.5.1.141). Catalysed by heme o synthase: N1030_04420.
3-Phospho-D-glycerate <=> 3-Phospho-D-glyceroyl phosphate. ATP + 3-Phospho-D-glycerate <=> ADP + 3-Phospho-D-glyceroyl phosphate (R01512, EC 2.7.2.3). Catalysed by phosphoglycerate kinase: N1030_08420.
L-Serine <=> Pyruvate. L-Serine <=> Pyruvate + Ammonia (R00220, EC 4.3.1.17). Catalysed by L-serine dehydratase: N1030_02580, N1030_11740.
L-Cystathionine <=> L-Homocysteine. L-Cystathionine + H2O <=> L-Homocysteine + Ammonia + Pyruvate (R01286, EC 4.4.1.13). Catalysed by cysteine-S-conjugate beta-lyase: N1030_13045.
L-Homocysteine <=> L-Methionine. 5-Methyltetrahydrofolate + L-Homocysteine <=> Tetrahydrofolate + L-Methionine (R00946, EC 2.1.1.13). Catalysed by 5-methyltetrahydrofolate--homocysteine methyltransferase: N1030_05745.
2-(2'-Methylthio)ethylmalic acid <=> 3-(2'-Methylthio)ethylmalic acid (R08620, EC 4.2.1.170). Catalysed by 3-isopropylmalate/(R)-2-methylmalate dehydratase large subunit: leuC.
2-Oxo-5-methylthiopentanoic acid <=> Homomethionine. 2-Oxo-5-methylthiopentanoic acid + L-Amino acid <=> Homomethionine + 2-Oxo acid (R08622, EC 2.6.1.-). Catalysed by branched-chain amino acid aminotransferase: N1030_06790, N1030_15665.
D-Glycerate <=> 2-Phospho-D-glycerate. D-Glycerate + ATP <=> 2-Phospho-D-glycerate + ADP (R08572, EC 2.7.1.165). Catalysed by glycerate 2-kinase: N1030_08870.
2-Phospho-D-glycerate <=> Phosphoenolpyruvate. 2-Phospho-D-glycerate <=> Phosphoenolpyruvate + H2O (R00658, EC 4.2.1.11). Catalysed by enolase 1/2/3: eno (N1030_00990), eno (N1030_14820).
2-Phospho-D-glycerate <=> 3-Phospho-D-glycerate (R01518, EC 5.4.2.11, 5.4.2.12). Catalysed by 2,3-bisphosphoglycerate-dependent phosphoglycerate mutase: gpmA (N1030_16545); 2,3-bisphosphoglycerate-independent phosphoglycerate mutase: gpmI (N1030_04455).
Ammonia <=> L-Glutamine. L-Glutamine + H2O <=> L-Glutamate + Ammonia (R00256, EC 3.5.1.2, 6.3.5.5). Catalysed by carbamoyl-phosphate synthase large subunit: carB; carbamoyl-phosphate synthase small subunit: carA; phosphoribosylformylglycinamidine synthase subunit PurQ / glutaminase: N1030_04500.
L-Proline <=> (S)-1-Pyrroline-5-carboxylate. L-Proline + NAD+ <=> (S)-1-Pyrroline-5-carboxylate + NADH + H+ (R01248, EC 1.5.1.2). Catalysed by pyrroline-5-carboxylate reductase: proC (N1030_00070).
L-Proline <=> (S)-1-Pyrroline-5-carboxylate. L-Proline + NADP+ <=> (S)-1-Pyrroline-5-carboxylate + NADPH + H+ (R01251, EC 1.5.1.2). Catalysed by pyrroline-5-carboxylate reductase: proC.
L-Proline <=> (S)-1-Pyrroline-5-carboxylate. L-Proline + Quinone <=> (S)-1-Pyrroline-5-carboxylate + Hydroquinone (R01253, EC 1.5.5.2). Catalysed by RHH-type transcriptional regulator, proline utilization regulon repressor / proline dehydrogenase / delta 1-pyrroline-5-carboxylate dehydrogenase: N1030_14055.
ATP + Glycerol <=> ADP + sn-Glycerol 3-phosphate (R00847, EC 2.7.1.30). Catalysed by glycerol kinase: glpK (N1030_06145).
CDP-diacylglycerol <=> Phosphatidylserine. CDP-diacylglycerol + L-Serine <=> CMP + Phosphatidylserine (R01800, EC 2.7.8.8). Catalysed by CDP-diacylglycerol---serine O-phosphatidyltransferase: pssA (N1030_10915).
Phosphatidylserine <=> Phosphatidylethanolamine. Phosphatidylserine <=> Phosphatidylethanolamine + CO2 (R02055, EC 4.1.1.65). Catalysed by phosphatidylserine decarboxylase: N1030_10910.
Phosphatidate <=> CDP-diacylglycerol. CTP + Phosphatidate <=> Diphosphate + CDP-diacylglycerol (R01799, EC 2.7.7.41). Catalysed by phosphatidate cytidylyltransferase: N1030_08090.
Phosphatidate <=> 1-Acyl-sn-glycerol 3-phosphate. Phosphatidate + CoA <=> 1-Acyl-sn-glycerol 3-phosphate + Acyl-CoA (R02241, EC 2.3.1.51). Catalysed by 1-acyl-sn-glycerol-3-phosphate acyltransferase: N1030_04895, N1030_17220.
ADP <=> ATP. ATP + NDP <=> ADP + Nucleoside triphosphate (R00331, EC 2.7.4.6). Catalysed by nucleoside-diphosphate kinase: ndk (N1030_00075).
L-Glutamate 5-semialdehyde <=> L-Glutamyl 5-phosphate. L-Glutamate 5-semialdehyde + Orthophosphate + NADP+ <=> L-Glutamyl 5-phosphate + NADPH + H+ (R03313, EC 1.2.1.41). Catalysed by glutamate-5-semialdehyde dehydrogenase: N1030_03495.
N-Acetyl-L-glutamate 5-semialdehyde <=> N-Acetyl-L-glutamate 5-phosphate. N-Acetyl-L-glutamate 5-semialdehyde + Orthophosphate + NADP+ <=> N-Acetyl-L-glutamate 5-phosphate + NADPH + H+ (R03443, EC 1.2.1.38). Catalysed by N-acetyl-gamma-glutamyl-phosphate reductase: argC (N1030_09175).
S-Adenosylmethioninamine + Putrescine <=> Spermidine. S-Adenosylmethioninamine + Putrescine <=> 5'-Methylthioadenosine + Spermidine (R01920, EC 2.5.1.16). Catalysed by spermidine synthase: N1030_09320.
sn-Glycerol 3-phosphate <=> Glycerone phosphate. sn-Glycerol 3-phosphate + NAD+ <=> Glycerone phosphate + NADH + H+ (R00842, EC 1.1.1.94). Catalysed by glycerol-3-phosphate dehydrogenase (NAD(P)+): N1030_11360.
sn-Glycerol 3-phosphate <=> Glycerone phosphate. sn-Glycerol 3-phosphate + NADP+ <=> Glycerone phosphate + NADPH + H+ (R00844, EC 1.1.1.94). Catalysed by glycerol-3-phosphate dehydrogenase (NAD(P)+): N1030_11360.
sn-Glycerol 3-phosphate <=> Glycerone phosphate. sn-Glycerol 3-phosphate + FAD <=> Glycerone phosphate + FADH2 (R00848, EC 1.1.5.3). Catalysed by glycerol-3-phosphate dehydrogenase: glpA (N1030_06125); glycerol-3-phosphate dehydrogenase subunit B: glpB (N1030_06130).
sn-Glycerol 3-phosphate <=> 1-Acyl-sn-glycerol 3-phosphate. Acyl phosphate + sn-Glycerol 3-phosphate <=> 1-Acyl-sn-glycerol 3-phosphate + Orthophosphate (R12241, EC 2.3.1.275). Catalysed by acyl phosphate:glycerol-3-phosphate acyltransferase: plsY (N1030_11695).
D-Ribulose 5-phosphate <=> D-Xylulose 5-phosphate (R01529, EC 5.1.3.1). Catalysed by ribulose-phosphate 3-epimerase: rpe (N1030_08430).
2-Polyprenyl-6-methoxy-1,4-benzoquinone <=> 2-Polyprenyl-3-methyl-6-methoxy-1,4-benzoquinone. 2-Polyprenyl-6-methoxy-1,4-benzoquinone + S-Adenosyl-L-methionine <=> 2-Polyprenyl-3-methyl-6-methoxy-1,4-benzoquinone + S-Adenosyl-L-homocysteine (R08774). Catalysed by demethylmenaquinone methyltransferase / 2-methoxy-6-polyprenyl-1,4-benzoquinol methylase: N1030_12920.
D-Fructose 6-phosphate <=> D-Fructose 1,6-bisphosphate. ATP + D-Fructose 6-phosphate <=> ADP + D-Fructose 1,6-bisphosphate (R00756, EC 2.7.1.11). Catalysed by 6-phosphofructokinase 1: N1030_03445.
D-Fructose 1,6-bisphosphate <=> Glycerone phosphate + D-Glyceraldehyde 3-phosphate (R01068, EC 4.1.2.13). Catalysed by fructose-bisphosphate aldolase, class II: fba (N1030_03240); fructose-bisphosphate aldolase, class I: N1030_12070, N1030_15240; fructose-bisphosphate aldolase / 2-amino-3,7-dideoxy-D-threo-hept-6-ulosonate synthase: N1030_15290, N1030_15295.
D-Glyceraldehyde 3-phosphate <=> Glycerone phosphate (R01015, EC 5.3.1.1). Catalysed by triosephosphate isomerase (TIM): tpiA (N1030_04820).
D-Glyceraldehyde 3-phosphate <=> 3-Phospho-D-glyceroyl phosphate. D-Glyceraldehyde 3-phosphate + Orthophosphate + NAD+ <=> 3-Phospho-D-glyceroyl phosphate + NADH + H+ (R01061, EC 1.2.1.12). Catalysed by glyceraldehyde 3-phosphate dehydrogenase (phosphorylating): gap (N1030_03235), N1030_03350, N1030_07340, gap (N1030_17170).
D-Glyceraldehyde 3-phosphate + D-Fructose 6-phosphate <=> D-Erythrose 4-phosphate + D-Xylulose 5-phosphate. D-Fructose 6-phosphate + D-Glyceraldehyde 3-phosphate <=> D-Erythrose 4-phosphate + D-Xylulose 5-phosphate (R01067, EC 2.2.1.1). Catalysed by transketolase: tkt (N1030_08425).
D-Glyceraldehyde 3-phosphate + Sedoheptulose 7-phosphate <=> D-Xylulose 5-phosphate + D-Ribose 5-phosphate. Sedoheptulose 7-phosphate + D-Glyceraldehyde 3-phosphate <=> D-Ribose 5-phosphate + D-Xylulose 5-phosphate (R01641, EC 2.2.1.1). Catalysed by transketolase: tkt.
D-Ribose 5-phosphate <=> 5-Phospho-alpha-D-ribose 1-diphosphate. ATP + D-Ribose 5-phosphate <=> AMP + 5-Phospho-alpha-D-ribose 1-diphosphate (R01049, EC 2.7.6.1). Catalysed by ribose-phosphate pyrophosphokinase: N1030_05800.
D-Ribose 5-phosphate <=> D-Ribulose 5-phosphate (R01056, EC 5.3.1.6). Catalysed by ribose 5-phosphate isomerase B: rpiB (N1030_05770).
D-Glyceraldehyde 3-phosphate + Sedoheptulose 7-phosphate <=> D-Erythrose 4-phosphate + D-Fructose 6-phosphate. Sedoheptulose 7-phosphate + D-Glyceraldehyde 3-phosphate <=> D-Erythrose 4-phosphate + D-Fructose 6-phosphate (R08575, EC 2.2.1.2). Catalysed by transaldolase: fsa (N1030_04735).
D-Fructose 6-phosphate <=> D-Fructose 1,6-bisphosphate. D-Fructose 1,6-bisphosphate + H2O <=> D-Fructose 6-phosphate + Orthophosphate (R00762, EC 3.1.3.11). Catalysed by fructose-1,6-bisphosphatase II: glpX (N1030_05985); fructose-1,6-bisphosphatase I: fbp (N1030_04650).
L-Aspartate 4-semialdehyde + 6-Deoxy-5-ketofructose 1-phosphate <=> 2-Amino-3,7-dideoxy-D-threo-hept-6-ulosonic acid. L-Aspartate 4-semialdehyde + 6-Deoxy-5-ketofructose 1-phosphate <=> 2-Amino-3,7-dideoxy-D-threo-hept-6-ulosonic acid + Hydroxypyruvaldehyde phosphate (R08568, EC 2.2.1.10). Catalysed by fructose-bisphosphate aldolase / 2-amino-3,7-dideoxy-D-threo-hept-6-ulosonate synthase: N1030_15290, N1030_15295.
2-Amino-3,7-dideoxy-D-threo-hept-6-ulosonic acid <=> 3-Dehydroquinate. 2-Amino-3,7-dideoxy-D-threo-hept-6-ulosonic acid + H2O + NAD+ <=> 3-Dehydroquinate + Ammonia + NADH + H+ (R08569, EC 1.4.1.24). Catalysed by 3-dehydroquinate synthase II: N1030_15300.
L-2-Aminoadipate <=> 2-Oxoadipate. L-2-Aminoadipate + 2-Oxoglutarate <=> 2-Oxoadipate + L-Glutamate (R01939, EC 2.6.1.39). Catalysed by 2-aminoadipate transaminase: N1030_07915.
2-Oxoadipate <=> Glutaryl-CoA. 2-Oxoadipate + CoA + NAD+ <=> Glutaryl-CoA + CO2 + NADH + H+ (R01933, EC 1.2.1.-). Catalysed by dihydrolipoyl dehydrogenase: N1030_04060, lpdA.
Indole <=> L-Tryptophan. L-Serine + Indole <=> L-Tryptophan + H2O (R00674, EC 4.2.1.20). Catalysed by tryptophan synthase alpha chain: trpA; tryptophan synthase beta chain: trpB.
S-Adenosyl-L-methionine <=> S-Adenosylmethioninamine. S-Adenosyl-L-methionine + H+ <=> S-Adenosylmethioninamine + CO2 (R00178, EC 4.1.1.50). Catalysed by S-adenosylmethionine decarboxylase: speD (N1030_13075).
L-Arginine <=> Agmatine. L-Arginine <=> Agmatine + CO2 (R00566, EC 4.1.1.19). Catalysed by arginine decarboxylase: speA (N1030_11485).
Agmatine <=> N1-[(S)-3-amino-3-carboxypropyl]agmatine. N1-[(S)-3-amino-3-carboxypropyl]agmatine + NADP+ + H2O <=> Agmatine + L-Aspartate 4-semialdehyde + NADPH + H+ (R13291, EC 1.5.1.55). Catalysed by carboxyaminopropylagmatine dehydrogenase: N1030_11490.
N1-[(S)-3-amino-3-carboxypropyl]agmatine <=> N1-(3-Aminopropyl)agmatine. N1-[(S)-3-amino-3-carboxypropyl]agmatine <=> N1-(3-Aminopropyl)agmatine + CO2 (R13284, EC 4.1.1.127). Catalysed by carboxyaminopropylagmatine decarboxylase: nspC (N1030_11495).
N1-(3-Aminopropyl)agmatine <=> Spermidine. N1-(3-Aminopropyl)agmatine + H2O <=> Spermidine + Urea (R10347, EC 3.5.3.24). Catalysed by N1-aminopropylagmatine ureohydrolase: speB (N1030_11505).
Prephenate <=> 3-(4-Hydroxyphenyl)pyruvate. Prephenate + NAD+ <=> 3-(4-Hydroxyphenyl)pyruvate + CO2 + NADH + H+ (R01728, EC 1.3.1.12). Catalysed by prephenate dehydrogenase: N1030_15315.
Isocitrate <=> Oxalosuccinate. Isocitrate + NADP+ <=> Oxalosuccinate + NADPH + H+ (R01899, EC 1.1.1.42). Catalysed by isocitrate dehydrogenase: icd (N1030_11085).
Oxalosuccinate <=> 2-Oxoglutarate. Oxalosuccinate <=> 2-Oxoglutarate + CO2 (R00268, EC 1.1.1.42). Catalysed by isocitrate dehydrogenase: icd.
(S)-Malate <=> Fumarate. (S)-Malate <=> Fumarate + H2O (R01082, EC 4.2.1.2). Catalysed by fumarate hydratase subunit alpha: N1030_12785; fumarate hydratase subunit beta: N1030_12790; fumarate hydratase, class II: fumC (N1030_11290).
D-Glucose 1-phosphate <=> alpha-D-Glucose 6-phosphate (R00959, EC 5.4.2.2). Catalysed by phosphoglucomutase: pgm (N1030_04085); phosphomannomutase / phosphoglucomutase: N1030_01180, N1030_10345.
alpha-D-Glucose 6-phosphate <=> beta-D-Glucose 6-phosphate (R02739, EC 5.3.1.9). Catalysed by glucose-6-phosphate isomerase: N1030_15205.
beta-D-Glucose 6-phosphate <=> D-Glucono-1,5-lactone 6-phosphate. beta-D-Glucose 6-phosphate + NADP+ <=> D-Glucono-1,5-lactone 6-phosphate + NADPH + H+ (R02736, EC 1.1.1.363, 1.1.1.49). Catalysed by glucose-6-phosphate 1-dehydrogenase: zwf (N1030_10905).
D-Glucono-1,5-lactone 6-phosphate <=> 6-Phospho-D-gluconate. D-Glucono-1,5-lactone 6-phosphate + H2O <=> 6-Phospho-D-gluconate (R02035, EC 3.1.1.31). Catalysed by 6-phosphogluconolactonase: pgl (N1030_06970).
6-Phospho-D-gluconate <=> D-Ribulose 5-phosphate. 6-Phospho-D-gluconate + NADP+ <=> D-Ribulose 5-phosphate + CO2 + NADPH + H+ (R01528, EC 1.1.1.44). Catalysed by 6-phosphogluconate dehydrogenase: gnd (N1030_10900).
6-Phospho-D-gluconate <=> D-Ribulose 5-phosphate. 6-Phospho-D-gluconate + NAD+ <=> D-Ribulose 5-phosphate + CO2 + NADH + H+ (R10221, EC 1.1.1.343). Catalysed by 6-phosphogluconate dehydrogenase: gnd.
beta-D-Glucose 6-phosphate <=> D-Glucono-1,5-lactone 6-phosphate. beta-D-Glucose 6-phosphate + NAD+ <=> D-Glucono-1,5-lactone 6-phosphate + NADH + H+ (R10907, EC 1.1.1.363). Catalysed by glucose-6-phosphate 1-dehydrogenase: zwf.
alpha-D-Glucose 6-phosphate <=> beta-D-Fructose 6-phosphate (R02740, EC 5.3.1.9). Catalysed by glucose-6-phosphate isomerase: N1030_15205.
alpha-D-Glucose 6-phosphate <=> D-Fructose 6-phosphate (R13199, EC 5.3.1.9). Catalysed by glucose-6-phosphate isomerase: N1030_15205.
D-Glucose 1-phosphate <=> D-Glucose 6-phosphate (R08639, EC 5.4.2.2). Catalysed by phosphoglucomutase: pgm; phosphomannomutase / phosphoglucomutase: N1030_01180, N1030_10345.
D-Glucose 6-phosphate <=> D-Glucose. ATP + D-Glucose <=> ADP + D-Glucose 6-phosphate (R00299, EC 2.7.1.2). Catalysed by glucokinase: N1030_02930.
D-Glucose 6-phosphate <=> D-Fructose 6-phosphate (R00771, EC 5.3.1.9). Catalysed by glucose-6-phosphate isomerase: N1030_15205.
1D-myo-Inositol 3-phosphate <=> myo-Inositol. 1D-myo-Inositol 3-phosphate + H2O <=> myo-Inositol + Orthophosphate (R01187, EC 3.1.3.25). Catalysed by myo-inositol-1(or 4)-monophosphatase: N1030_04835.
Starch <=> D-Glucose 1-phosphate. Starch + Orthophosphate <=> Amylose + D-Glucose 1-phosphate (R02111, EC 2.4.1.1). Catalysed by glycogen phosphorylase: glgP (N1030_00325), N1030_09105; 4-alpha-glucanotransferase: malQ (N1030_08535).
L-Homoserine <=> O-Succinyl-L-homoserine. Succinyl-CoA + L-Homoserine <=> CoA + O-Succinyl-L-homoserine (R01777, EC 2.3.1.46). Catalysed by homoserine O-acetyltransferase/O-succinyltransferase: N1030_16780.
Succinate <=> Succinyl-CoA. ATP + Succinate + CoA <=> ADP + Orthophosphate + Succinyl-CoA (R00405, EC 6.2.1.5). Catalysed by succinyl-CoA synthetase alpha subunit: sucD (N1030_03280).
Succinate <=> Fumarate. Quinone + Succinate <=> Hydroquinone + Fumarate (R02164, EC 1.3.5.1). Catalysed by succinate dehydrogenase flavoprotein subunit: N1030_12775; succinate dehydrogenase iron-sulfur subunit: N1030_12780.
L-Threonine <=> Glycine. L-Threonine <=> Glycine + Acetaldehyde (R00751, EC 4.1.2.48). Catalysed by threonine aldolase: N1030_03615.
Aminofructose 6-phosphate <=> Iminoerythrose 4-phosphate. Aminofructose 6-phosphate + D-Ribose 5-phosphate <=> Iminoerythrose 4-phosphate + Sedoheptulose 7-phosphate (R06590, EC 2.2.1.1). Catalysed by transketolase: tkt.
AMP <=> ADP. ATP + AMP <=> 2 ADP (R00127, EC 2.7.4.3). Catalysed by adenylate kinase: N1030_05090.
IMP <=> 1-(5'-Phosphoribosyl)-5-formamido-4-imidazolecarboxamide. IMP + H2O <=> 1-(5'-Phosphoribosyl)-5-formamido-4-imidazolecarboxamide (R01127, EC 3.5.4.10). Catalysed by phosphoribosylaminoimidazolecarboxamide formyltransferase / IMP cyclohydrolase: N1030_11685.
IMP <=> Xanthosine 5'-phosphate. IMP + NAD+ + H2O <=> Xanthosine 5'-phosphate + NADH + H+ (R01130, EC 1.1.1.205). Catalysed by IMP dehydrogenase: guaB (N1030_02780).
Xanthosine 5'-phosphate <=> Xanthine. Xanthosine 5'-phosphate + Diphosphate <=> Xanthine + 5-Phospho-alpha-D-ribose 1-diphosphate (R02142, EC 2.4.2.22, 2.4.2.8). Catalysed by hypoxanthine phosphoribosyltransferase: hpt (N1030_05730); xanthine phosphoribosyltransferase: gpt (N1030_02885).
Xanthosine 5'-phosphate <=> Xanthosine. Xanthosine 5'-phosphate + H2O <=> Xanthosine + Orthophosphate (R02719, EC 3.1.3.5). Catalysed by 5'/3'-nucleotidase: surE (N1030_03250).
Xanthosine <=> Xanthine. Xanthosine + Orthophosphate <=> Xanthine + alpha-D-Ribose 1-phosphate (R02297, EC 2.4.2.1). Catalysed by purine-nucleoside phosphorylase: N1030_02460; purine/pyrimidine-nucleoside phosphorylase: N1030_16440.
L-Asparagine <=> L-Aspartate. L-Asparagine + H2O <=> L-Aspartate + Ammonia (R00485, EC 3.5.1.1). Catalysed by L-asparaginase / beta-aspartyl-peptidase: N1030_02240.
Sulfate <=> Adenylyl sulfate. ATP + Sulfate <=> Diphosphate + Adenylyl sulfate (R00529, EC 2.7.7.4). Catalysed by sulfate adenylyltransferase: sat (N1030_06505).
Ethanol <=> Acetaldehyde. Ethanol + NAD+ <=> Acetaldehyde + NADH + H+ (R00754, EC 1.1.1.1). Catalysed by alcohol dehydrogenase: N1030_03930.
5-Phosphoribosylamine <=> 5-Phospho-alpha-D-ribose 1-diphosphate. 5-Phosphoribosylamine + Diphosphate + L-Glutamate <=> L-Glutamine + 5-Phospho-alpha-D-ribose 1-diphosphate + H2O (R01072, EC 2.4.2.14). Catalysed by amidophosphoribosyltransferase: purF (N1030_12345).
L-Leucine <=> 4-Methyl-2-oxopentanoate. L-Leucine + 2-Oxoglutarate <=> 4-Methyl-2-oxopentanoate + L-Glutamate (R01090, EC 2.6.1.42). Catalysed by branched-chain amino acid aminotransferase: N1030_06790, N1030_15665.
beta-D-Glucose <=> beta-D-Glucose 6-phosphate. ATP + beta-D-Glucose <=> ADP + beta-D-Glucose 6-phosphate (R01600, EC 2.7.1.2). Catalysed by glucokinase: N1030_02930.
Apo-[acyl-carrier protein] <=> Acyl-carrier protein. CoA + Apo-[acyl-carrier protein] <=> Adenosine 3',5'-bisphosphate + Acyl-carrier protein (R01625, EC 2.7.8.7). Catalysed by holo-[acyl-carrier protein] synthase: N1030_05195.
alpha-D-Glucose <=> alpha-D-Glucose 6-phosphate. ATP + alpha-D-Glucose <=> ADP + alpha-D-Glucose 6-phosphate (R01786, EC 2.7.1.2). Catalysed by glucokinase: N1030_02930.
N-Acetylornithine <=> N-Acetyl-L-glutamate 5-semialdehyde. N-Acetylornithine + 2-Oxoglutarate <=> N-Acetyl-L-glutamate 5-semialdehyde + L-Glutamate (R02283, EC 2.6.1.11). Catalysed by acetylornithine/N-succinyldiaminopimelate aminotransferase: N1030_00335.
5-Phosphoribosylamine <=> 5'-Phosphoribosylglycinamide. ATP + 5-Phosphoribosylamine + Glycine <=> ADP + Orthophosphate + 5'-Phosphoribosylglycinamide (R04144, EC 6.3.4.13). Catalysed by phosphoribosylamine---glycine ligase: purD (N1030_11215).
5'-Phosphoribosylglycinamide <=> 5'-Phosphoribosyl-N-formylglycinamide. 10-Formyltetrahydrofolate + 5'-Phosphoribosylglycinamide <=> Tetrahydrofolate + 5'-Phosphoribosyl-N-formylglycinamide (R04325, EC 2.1.2.2). Catalysed by phosphoribosylglycinamide formyltransferase 1: purN (N1030_16375).
5'-Phosphoribosyl-N-formylglycinamide <=> 2-(Formamido)-N1-(5'-phosphoribosyl)acetamidine. ATP + 5'-Phosphoribosyl-N-formylglycinamide + L-Glutamine + H2O <=> ADP + Orthophosphate + 2-(Formamido)-N1-(5'-phosphoribosyl)acetamidine + L-Glutamate (R04463, EC 6.3.5.3). Catalysed by phosphoribosylformylglycinamidine synthase subunit PurQ / glutaminase: N1030_04500; phosphoribosylformylglycinamidine synthase subunit PurSL: N1030_12885.
2-(Formamido)-N1-(5'-phosphoribosyl)acetamidine <=> Aminoimidazole ribotide. ATP + 2-(Formamido)-N1-(5'-phosphoribosyl)acetamidine <=> ADP + Orthophosphate + Aminoimidazole ribotide (R04208, EC 6.3.3.1). Catalysed by phosphoribosylformylglycinamidine cyclo-ligase: purM (N1030_03980).
5-Carboxyamino-1-(5-phospho-D-ribosyl)imidazole <=> 1-(5-Phospho-D-ribosyl)-5-amino-4-imidazolecarboxylate (R07405, EC 5.4.99.18). Catalysed by 5-(carboxyamino)imidazole ribonucleotide mutase: purE (N1030_11220).
1-(5-Phospho-D-ribosyl)-5-amino-4-imidazolecarboxylate <=> 1-(5'-Phosphoribosyl)-5-amino-4-(N-succinocarboxamide)-imidazole. ATP + 1-(5-Phospho-D-ribosyl)-5-amino-4-imidazolecarboxylate + L-Aspartate <=> ADP + Orthophosphate + 1-(5'-Phosphoribosyl)-5-amino-4-(N-succinocarboxamide)-imidazole (R04591, EC 6.3.2.6). Catalysed by phosphoribosylaminoimidazole-succinocarboxamide synthase: N1030_09600.
1-(5'-Phosphoribosyl)-5-amino-4-(N-succinocarboxamide)-imidazole <=> 1-(5'-Phosphoribosyl)-5-amino-4-imidazolecarboxamide. 1-(5'-Phosphoribosyl)-5-amino-4-(N-succinocarboxamide)-imidazole <=> Fumarate + 1-(5'-Phosphoribosyl)-5-amino-4-imidazolecarboxamide (R04559, EC 4.3.2.2). Catalysed by adenylosuccinate lyase: purB (N1030_16515).
1-(5'-Phosphoribosyl)-5-amino-4-imidazolecarboxamide <=> 1-(5'-Phosphoribosyl)-5-formamido-4-imidazolecarboxamide. 10-Formyltetrahydrofolate + 1-(5'-Phosphoribosyl)-5-amino-4-imidazolecarboxamide <=> Tetrahydrofolate + 1-(5'-Phosphoribosyl)-5-formamido-4-imidazolecarboxamide (R04560, EC 2.1.2.3). Catalysed by phosphoribosylaminoimidazolecarboxamide formyltransferase / IMP cyclohydrolase: N1030_11685.
5'-Phosphoribosylglycinamide <=> 5'-Phosphoribosyl-N-formylglycinamide. Formate + ATP + 5'-Phosphoribosylglycinamide <=> ADP + Orthophosphate + 5'-Phosphoribosyl-N-formylglycinamide (R06974, EC 6.3.1.21). Catalysed by phosphoribosylglycinamide formyltransferase 2: purT (N1030_09680).
2-Octaprenyl-6-methoxy-1,4-benzoquinone <=> 2-Octaprenyl-3-methyl-6-methoxy-1,4-benzoquinone. 2-Octaprenyl-6-methoxy-1,4-benzoquinone + S-Adenosyl-L-methionine <=> 2-Octaprenyl-3-methyl-6-methoxy-1,4-benzoquinone + S-Adenosyl-L-homocysteine (R04990). Catalysed by demethylmenaquinone methyltransferase / 2-methoxy-6-polyprenyl-1,4-benzoquinol methylase: N1030_12920.
UDP-glucose <=> D-Glucose 1-phosphate. UTP + D-Glucose 1-phosphate <=> Diphosphate + UDP-glucose (R00289, EC 2.7.7.9). Catalysed by UTP--glucose-1-phosphate uridylyltransferase: N1030_00295, galU (N1030_06730).
Enzyme N6-(dihydrolipoyl)lysine + NAD+ <=> Enzyme N6-(lipoyl)lysine + NADH + H+ (R07618, EC 1.8.1.4). Catalysed by dihydrolipoyl dehydrogenase: N1030_04060, lpdA.

Other genes on the map
plsX (N1030_01980): phosphate acyltransferase PlsX [K03621; EC 2.3.1.274]
N1030_14715: hypothetical protein [K28013; EC 4.3.1.12]

Modules complete in this genome
Lysine biosynthesis, DAP aminotransferase pathway, aspartate => lysine (M00527)
Valine/isoleucine biosynthesis, pyruvate => valine / 2-oxobutanoate => isoleucine (M00019)
Cysteine biosynthesis, serine => cysteine (M00021)
Tryptophan biosynthesis, chorismate => tryptophan (M00023)
C10-C20 isoprenoid biosynthesis, bacteria (M00364)
C5 isoprenoid biosynthesis, non-mevalonate pathway (M00096)
Leucine biosynthesis, 2-oxoisovalerate => 2-oxoisocaproate (M00432)
Heme biosynthesis, archaea, siroheme => heme (M00847)
dTDP-L-Rha biosynthesis, Glc-1P => dTDP-L-Rha (M00793)
